One subsystem of AGORA2 Yersinia enterocolitica subsp palearctica 556 8265, a genome-scale metabolic model of Yersinia enterocolitica subsp palearctica 556 8265, version 2.01: 86 reactions and 70 genes.

1. 2,3-Cyclic UMP 3-nucleotidohydrolase, EC 3.1.4.16
   2,3-cyclic UMP(1-) + H2O -> 3-UMP(2-) + H+  (cytosol)
   Genes: YEPF_RS06735 or WP_038893137.1 or YEPF_RS17315
   MetaNetX MNXR34

2. 2,3-Cyclic CMP 3-nucleotidohydrolase, EC 3.1.4.16
   2,3-Cyclic CMP + H2O -> 3-cmp + H+  (cytosol)
   Genes: YEPF_RS17315 or WP_038893137.1 or YEPF_RS06735
   MetaNetX MNXR35

3. 2,3-Cyclic AMP 3-nucleotidohydrolase, EC 3.1.4.16
   2,3-Cyclic AMP + H2O -> 3-AMP(2-) + H+  (cytosol)
   Genes: WP_038893137.1 or YEPF_RS17315 or YEPF_RS06735
   MetaNetX MNXR36

4. 2,3-Cyclic GMP 3-nucleotidohydrolase, EC 3.1.4.16
   2,3-Cyclic GMP + H2O -> 3-GMP + H+  (cytosol)
   Genes: YEPF_RS06735 or YEPF_RS17315 or WP_038893137.1
   MetaNetX MNXR37

5. Adenylate Kinase, EC 2.7.4.3
   AMP + ATP <-> 2 ADP  (cytosol)
   Genes: 940287.3.3930_17.peg
   Rhea 12976; KEGG R00127; MetaNetX MNXR95450

6. Adentylate Kinase (GTP), EC 2.7.4.10, 2.7.4.4
   AMP + GTP <-> ADP + GDP  (cytosol)
   Genes: 940287.3.3930_17.peg
   MetaNetX MNXR95452

7. Adenylate Cyclase, EC 4.6.1.1
   ATP -> 3,5-cyclic AMP(1-) + Diphosphate  (cytosol)
   Genes: (WP_005166106.1 or WP_005158895.1 or YEPF_RS03520 or YEPF_RS01610 or YEPF_RS17015) or (YEPF_RS03520 or YEPF_RS01610 or WP_005158895.1 or WP_005166106.1 or YEPF_RS17015) or WP_005160983.1
   Rhea 15392; KEGG R00089; MetaNetX MNXR95444

8. 3, 5-Cyclic-Nucleotide Phosphodiesterase, EC 3.1.4.17, 3.1.4.53
   3,5-cyclic AMP(1-) + H2O -> AMP + H+  (cytosol)
   Genes: YEPF_RS03580 or YEPF_RS17400 or WP_005163397.1
   Rhea 25280; KEGG R00191; MetaNetX MNXR95886

9. ADPribose Diphosphatase, EC 3.6.1.13
   ADPribose + H2O -> AMP + 2 H+ + alpha-D-Ribose 5-phosphate  (cytosol)
   Genes: WP_005161801.1 or YEPF_RS03570
   MetaNetX MNXR95480

10. Adenosine Monophosphate Deaminase, EC 3.5.4.17, 3.5.4.6
   AMP + H2O + H+ -> IMP + Ammonium  (cytosol)
   Genes: WP_005165156.1 or YEPF_RS11320
   Rhea 14780; KEGG R00181; MetaNetX MNXR95824

11. Adenylosuccinate Synthase, EC 6.3.4.4
   L-aspartate + GTP + IMP -> N6-(1,2-Dicarboxyethyl)-AMP + GDP + 2 H+ + phosphate  (cytosol)
   Genes: 940287.3.1209.peg
   Rhea 15756; KEGG R01135; MetaNetX MNXR95495

12. IMP Dehydrogenase, EC 1.1.1.205
   H2O + IMP + NAD+ -> H+ + NADH + Xanthosine 5-phosphate  (cytosol)
   Genes: 940287.3.4099_19.peg
   Rhea 11711; KEGG R01130; MetaNetX MNXR100830

13. GMP Synthase, EC 6.3.5.2
   ATP + L-glutamine + H2O + Xanthosine 5-phosphate -> AMP + L-glutamate + GMP + 2 H+ + Diphosphate  (cytosol)
   Genes: 940287.3.4097_17.peg
   Rhea 11683; KEGG R01231; MetaNetX MNXR100384

14. Guanylate Kinase (GMP:ATP), EC 2.7.4.8
   ATP + GMP <-> ADP + GDP  (cytosol)
   Genes: (WP_004704191.1 or YEPF_RS00745) or (WP_004704191.1 or YEPF_RS00745)
   Rhea 20783; KEGG R00332; MetaNetX MNXR100144

15. guanylate kinase (GMPdATP), EC 2.7.4.8
   dATP + GMP <-> dADP + GDP  (cytosol)
   Genes: WP_004704191.1 or YEPF_RS00745
   MetaNetX MNXR69139

16. adenylate kinase (dATP)
   AMP + dATP <-> ADP + dADP  (cytosol)
   Genes: 940287.3.3930_17.peg

17. Nucleoside-Diphosphate Kinase (ATP:dADP), EC 2.7.4.6
   ATP + dADP <-> ADP + dATP  (cytosol)
   Genes: YEPF_RS19565 or WP_005159537.1
   Rhea 27677; KEGG R01137; MetaNetX MNXR101940

18. ATP:AMP Phosphotransferase Ec:2.7.4.11
   ATP + dAMP(2-) <-> ADP + dADP  (cytosol)
   Genes: YEPF_RS18035 or WP_005158184.1
   MetaNetX MNXR68634

19. GMP Reductase, EC 1.7.1.7
   GMP + 2 H+ + NADPH -> IMP + NADP+ + Ammonium  (cytosol)
   Genes: 940287.3.1536.peg
   Rhea 17188; KEGG R01134; MetaNetX MNXR100382

20. 5-Nucleotidase (GMP), EC 3.1.3.5
   GMP + H2O -> Guanosine + phosphate  (cytosol)
   Genes: YEPF_RS17965 or YEPF_RS17315
   Rhea 27717; KEGG R01227; MetaNetX MNXR100381

21. Guanosine ribohydrolase, EC 3.2.2.1
   Guanosine + H2O -> Guanine + D-ribose  (cytosol)
   Genes: YEPF_RS04070
   MetaNetX MNXR69180

22. guanosine kinase, EC 2.7.1.73
   ATP + Guanosine -> ADP + GMP + H+  (cytosol)
   Genes: YEPF_RS17980
   MetaNetX MNXR2817

23. Guanosine Aminohydrolase, EC 3.5.4.15
   Guanosine + H2O + H+ <-> Ammonium + xanthosine  (cytosol)
   Genes: YEPF_RS16390
   KEGG R02145; MetaNetX MNXR105466

24. Purine-Nucleoside Phosphorylase (Xanthosine), EC 2.4.2.-, 2.4.2.1
   phosphate + xanthosine <-> alpha-D-Ribose 1-phosphate + Xanthine  (cytosol)
   Genes: (YEPF_RS11435 or YEPF_RS07565) or WP_005159070.1
   Rhea 27641; KEGG R02297; MetaNetX MNXR103349

25. Purine-Nucleoside Phosphorylase (Adenosine), EC 2.4.2.1
   Adenosine + phosphate <-> Adenine + alpha-D-Ribose 1-phosphate  (cytosol)
   Genes: (YEPF_RS07565 or YEPF_RS11435) or WP_005159070.1
   Rhea 27645; KEGG R01561; MetaNetX MNXR103343

26. Xanthosine hydrolase, EC 3.2.2.8
   H2O + xanthosine -> D-ribose + Xanthine  (cytosol)
   Genes: YEPF_RS04070
   MetaNetX MNXR70077

27. 5-Nucleotidase (XMP), EC 3.1.3.5
   H2O + Xanthosine 5-phosphate -> phosphate + xanthosine  (cytosol)
   Genes: YEPF_RS17315 or YEPF_RS17965
   Rhea 28533; KEGG R02719; MetaNetX MNXR102029

28. AMP nucleosidase, EC 3.2.2.4
   AMP + H2O -> Adenine + alpha-D-Ribose 5-phosphate  (cytosol)
   Genes: YEPF_RS11345 or WP_005165563.1
   MetaNetX MNXR68363

29. Ap4A hydrolase, EC 3.6.1.41
   P(1),P(4)-bis(5-adenosyl) tetraphosphate(4-) + H2O -> 2 ADP + 2 H+  (cytosol)
   Genes: YEPF_RS07820
   MetaNetX MNXR734

30. 3, 5-Bisphosphate Nucleotidase, EC 3.1.3.7, 3.1.3.97
   H2O + adenosine 3,5-bismonophosphate(4-) -> AMP + phosphate  (cytosol)
   Genes: YEPF_RS06740
   Rhea 10043; KEGG R00188; MetaNetX MNXR96321

31. 3,5-Cyclic-nucleotide 5-nucleotidohydrolase
   3,5-Cyclic nucleotide + H2O <-> Nucleoside 5-phosphate  (cytosol)
   Genes: YEPF_RS17400 or YEPF_RS03580 or WP_005163397.1

32. ATPcytidine 5-Phosphotransferase, EC 2.7.1.213, 2.7.1.48
   ATP + Cytidine -> ADP + CMP + H+  (cytosol)
   Genes: YEPF_RS16515 or WP_005162352.1
   Rhea 24677; KEGG R00513; MetaNetX MNXR97041

33. cytidine kinase (GTP), EC 2.7.1.213, 2.7.1.48
   Cytidine + GTP -> CMP + GDP + H+  (cytosol)
   Genes: YEPF_RS16515 or WP_005162352.1
   Rhea 28165; KEGG R00517; MetaNetX MNXR97042

34. Cytidylate Kinase (CMP), EC 2.7.4.14, 2.7.4.25
   ATP + CMP <-> ADP + CDP  (cytosol)
   Genes: WP_005159905.1 or YEPF_RS14255
   Rhea 11603; KEGG R00512; MetaNetX MNXR97047

35. adenylate kinase (CTP)
   AMP + CTP <-> ADP + CDP  (cytosol)
   Genes: 940287.3.3930_17.peg

36. Nucleoside-Diphosphate Kinase (ATP:CDP), EC 2.7.4.6
   ATP + CDP <-> ADP + CTP  (cytosol)
   Genes: YEPF_RS19565 or WP_005159537.1
   Rhea 25240; KEGG R00570; MetaNetX MNXR101936

37. dCTP deaminase, EC 3.5.4.13
   CTP + H2O + H+ -> Ammonium + UTP  (cytosol)
   Genes: YEPF_RS16510
   MetaNetX MNXR82167

38. CTP Synthase (NH3), EC 6.3.4.2
   ATP + Ammonium + UTP -> ADP + CTP + 2 H+ + phosphate  (cytosol)
   Genes: YEPF_RS08385 or (YEPF_RS15905 or WP_005165407.1)
   Rhea 16600; KEGG R00571; MetaNetX MNXR96944

39. ribonucleoside-triphosphate reductase (CTP), EC 1.17.4.2
   CTP + Reduced thioredoxin -> dCTP + H2O + Oxidized thioredoxin  (cytosol)
   Genes: YEPF_RS07140
   KEGG R02022; MetaNetX MNXR104076

40. adenylate kinase (dCTP)
   AMP + dCTP <-> ADP + dCDP  (cytosol)
   Genes: 940287.3.3930_17.peg

41. Cytidylate Kinase (dCMP), EC 2.7.4.13, 2.7.4.14, 2.7.4.25
   ATP + dCMP <-> ADP + dCDP  (cytosol)
   Genes: YEPF_RS14255 or WP_005159905.1
   Rhea 25097; KEGG R01665; MetaNetX MNXR97053

42. Nucleoside-Diphosphate Kinase (ATP:dCDP), EC 2.7.4.6
   ATP + dCDP <-> ADP + dCTP  (cytosol)
   Genes: YEPF_RS19565 or WP_005159537.1
   Rhea 27681; KEGG R02326; MetaNetX MNXR101939

43. dCTP deaminase, EC 3.5.4.13
   dCTP + H2O + H+ -> dUTP + Ammonium  (cytosol)
   Genes: YEPF_RS16510
   Rhea 22683; KEGG R02325; MetaNetX MNXR97201

44. adenylate kinase (dUTP)
   AMP + dUTP <-> ADP + dUDP  (cytosol)
   Genes: 940287.3.3930_17.peg

45. Nucleoside-Diphosphate Kinase (ATP:dUDP), EC 2.7.4.6
   ATP + dUDP <-> ADP + dUTP  (cytosol)
   Genes: YEPF_RS19565 or WP_005159537.1
   Rhea 28585; KEGG R02331; MetaNetX MNXR101938

46. ATP:dUMP Phosphotransferase, EC 3.2.1.18
   ATP + dUMP <-> ADP + dUDP  (cytosol)
   Genes: (YEPF_RS00745 or WP_004704191.1) or WP_005157960.1
   MetaNetX MNXR70065

47. UTPcytidine 5-phosphotransferase, EC 2.7.1.48
   Cytidine + UTP -> CMP + H+ + UDP  (cytosol)
   Genes: YEPF_RS16515 or WP_005162352.1
   MetaNetX MNXR73672

48. Nucleoside-Diphosphate Kinase (ATP:UDP), EC 2.7.4.6
   ATP + UDP <-> ADP + UTP  (cytosol)
   Genes: 940287.3.4081_16.peg
   Rhea 25101; KEGG R00156; MetaNetX MNXR101935

49. ribonucleoside-triphosphate reductase (UTP), EC 1.17.4.2
   Reduced thioredoxin + UTP -> dUTP + H2O + Oxidized thioredoxin  (cytosol)
   Genes: YEPF_RS07140
   KEGG R02023; MetaNetX MNXR104079

50. Uridine triphosphate:AMP phosphotransferase, EC 2.7.4.10
   AMP + UTP <-> ADP + UDP  (cytosol)
   Genes: 940287.3.3930_17.peg
   MetaNetX MNXR73615

51. Ribonucleoside-Diphosphate Reductase (CDP), EC 1.17.4.1
   CDP + Reduced thioredoxin -> dCDP + H2O + Oxidized thioredoxin  (cytosol)
   Genes: YEPF_RS13560 or (YEPF_RS18960 and YEPF_RS18950 and YEPF_RS18955) or YEPF_RS13565
   KEGG R02024; MetaNetX MNXR104064

52. Deoxyguanylate Kinase (dGMP:ATP), EC 2.7.4.12, 2.7.4.13, 2.7.4.8
   ATP + dGMP <-> ADP + dGDP  (cytosol)
   Genes: (YEPF_RS00745 or WP_004704191.1) or (WP_004704191.1 or YEPF_RS00745)
   Rhea 12700; KEGG R02090; MetaNetX MNXR97320

53. adenylate kinase (dGTP)
   AMP + dGTP <-> ADP + dGDP  (cytosol)
   Genes: 940287.3.3930_17.peg

54. Nucleoside-Diphosphate Kinase (ATP:dGDP), EC 2.7.4.6
   ATP + dGDP <-> ADP + dGTP  (cytosol)
   Genes: YEPF_RS19565 or WP_005159537.1
   Rhea 27693; KEGG R01857; MetaNetX MNXR96118

55. Nucleoside triphosphate tripolyhydrolase, EC 3.1.5.1
   dGTP + H2O -> Deoxyguanosine + triphosphate(5-)  (cytosol)
   Genes: WP_005164096.1
   MetaNetX MNXR69563

56. adenylate kinase (Inorganic triphosphate), EC 2.7.4.3
   AMP + triphosphate(5-) <-> ADP + Diphosphate  (cytosol)
   Genes: YEPF_RS18035 or WP_005158184.1
   MetaNetX MNXR480

57. Deoxyuridine Kinase (ATP:Deoxyuridine), EC 2.7.1.145, 2.7.1.21
   ATP + Deoxyuridine -> ADP + dUMP + H+  (cytosol)
   Genes: (YEPF_RS11920 or WP_005164158.1) or WP_005163305.1
   Rhea 28209; KEGG R02099; MetaNetX MNXR97817

58. Thymidylate Synthase, EC 2.1.1.45
   dUMP + 5,10-Methylenetetrahydrofolate -> 7,8-Dihydrofolate + dTMP  (cytosol)
   Genes: 940287.3.1677_20.peg
   KEGG R02101; MetaNetX MNXR104889

59. DTMP Kinase, EC 2.7.4.12, 2.7.4.13, 2.7.4.9
   ATP + dTMP -> ADP + dTDP  (cytosol)
   Genes: YEPF_RS09345 or WP_005157960.1
   Rhea 13520; KEGG R02094; MetaNetX MNXR97804

60. adenylate kinase (dTTP)
   AMP + dTTP <-> ADP + dTDP  (cytosol)
   Genes: 940287.3.3930_17.peg

61. Nucleoside-Diphosphate Kinase (ATP:dTDP), EC 2.7.4.6
   ATP + dTDP <-> ADP + dTTP  (cytosol)
   Genes: YEPF_RS19565 or WP_005159537.1
   Rhea 27685; KEGG R02093; MetaNetX MNXR101937

62. Deoxyuridine Phosphorylase, EC 2.4.2.1, 2.4.2.2, 2.4.2.3, 2.4.2.4
   Deoxyuridine + phosphate <-> 2-Deoxy-D-ribose 1-phosphate + uracil  (cytosol)
   Genes: (YEPF_RS11435 or YEPF_RS07565) or WP_005159070.1
   Rhea 22827; KEGG R02484; MetaNetX MNXR97818

63. guanosine-5-triphosphate,3-diphosphate diphosphatase, EC 3.6.1.40
   Guanosine 3-diphosphate 5-triphosphate + H2O -> H+ + phosphate + Guanosine 3,5-bis(diphosphate)  (cytosol)
   Genes: YEPF_RS01485
   MetaNetX MNXR69191

64. guanosine-3,5-bis(diphosphate) 3-diphosphatase, EC 3.1.7.2
   H2O + Guanosine 3,5-bis(diphosphate) -> GDP + Diphosphate  (cytosol)
   Genes: YEPF_RS00735
   MetaNetX MNXR69771

65. Guanylate Cyclase, EC 4.6.1.1, 4.6.1.2
   GTP -> 3,5-cyclic GMP(1-) + Diphosphate  (cytosol)
   Genes: WP_005160983.1
   Rhea 13668; KEGG R00434; MetaNetX MNXR100463

66. 3, 5-Cyclic-Nucleotide Phosphodiesterase, EC 3.1.4.17, 3.1.4.35
   3,5-cyclic GMP(1-) + H2O -> GMP + H+  (cytosol)
   Genes: YEPF_RS17400 or YEPF_RS03580 or WP_005163397.1
   Rhea 16960; KEGG R01234; MetaNetX MNXR100078

67. Inosine hydrolase, EC 3.2.2.8
   H2O + Inosine -> Hypoxanthine + D-ribose  (cytosol)
   Genes: YEPF_RS04070 or WP_005164746.1
   MetaNetX MNXR69281

68. Nucleoside-Diphosphate Kinase (ATP:GDP), EC 2.7.4.6
   ATP + GDP <-> ADP + GTP  (cytosol)
   Genes: YEPF_RS19565 or WP_005159537.1
   Rhea 27689; KEGG R00330; MetaNetX MNXR96119

69. Nucleoside-Diphosphate Kinase (ATP:DIDP), EC 2.7.4.6
   ATP + dIDP <-> ADP + dITP(4-)  (cytosol)
   Genes: WP_005159537.1
   Rhea 30942; KEGG R03530; MetaNetX MNXR101934

70. ATP:nucleoside-phosphate phosphotransferase
   ATP + Nucleoside phosphate <-> ADP + Nucleoside diphosphate  (cytosol)
   Genes: YEPF_RS00745 or WP_004704191.1

71. 5-Nucleotidase (dAMP), EC 3.1.3.5, 3.1.3.89
   dAMP(2-) + H2O -> 2-deoxyadenosine + phosphate  (cytosol)
   Genes: YEPF_RS17965 or YEPF_RS17315
   Rhea 29374; KEGG R02088; MetaNetX MNXR102036

72. Deoxyadenosine Deaminase, EC 3.5.4.4
   2-deoxyadenosine + H2O + H+ -> Deoxyinosine + Ammonium  (cytosol)
   Genes: WP_005164774.1 or YEPF_RS11050
   Rhea 28193; KEGG R02556; MetaNetX MNXR97076

73. 5-Nucleotidase (AMP), EC 3.1.3.5
   AMP + H2O -> Adenosine + phosphate  (cytosol)
   Genes: YEPF_RS17315 or YEPF_RS17965
   Rhea 29378; KEGG R00183; MetaNetX MNXR102037

74. Adenosine Kinase, EC 2.7.1.20, 2.7.1.74
   Adenosine + ATP -> ADP + AMP + H+  (cytosol)
   Genes: WP_005156836.1 or YEPF_RS08105
   Rhea 20827; KEGG R00185; MetaNetX MNXR95456

75. 5-Nucleotidase (dGMP), EC 3.1.3.5, 3.1.3.89
   dGMP + H2O -> Deoxyguanosine + phosphate  (cytosol)
   Genes: YEPF_RS17315 or YEPF_RS17965
   Rhea 29382; KEGG R01968; MetaNetX MNXR102038

76. Ribonucleoside-Diphosphate Reductase (ADP), EC 1.17.4.1
   ADP + Reduced thioredoxin -> dADP + H2O + Oxidized thioredoxin  (cytosol)
   Genes: YEPF_RS13560 or (YEPF_RS18955 and YEPF_RS18950 and YEPF_RS18960) or YEPF_RS13565
   KEGG R02017; MetaNetX MNXR104060

77. Ribonucleoside-Diphosphate Reductase (GDP), EC 1.17.4.1
   GDP + Reduced thioredoxin -> dGDP + H2O + Oxidized thioredoxin  (cytosol)
   Genes: YEPF_RS13560 or (YEPF_RS18960 and YEPF_RS18950 and YEPF_RS18955) or YEPF_RS13565
   KEGG R02019; MetaNetX MNXR104062

78. Ribonucleoside-Diphosphate Reductase (UDP), EC 1.17.4.1
   Reduced thioredoxin + UDP -> dUDP + H2O + Oxidized thioredoxin  (cytosol)
   Genes: YEPF_RS13560 or (YEPF_RS18950 and YEPF_RS18960 and YEPF_RS18955) or YEPF_RS13565
   KEGG R02018; MetaNetX MNXR104066

79. ribonucleoside-triphosphate reductase (ATP), EC 1.17.4.2
   ATP + Reduced thioredoxin -> dATP + H2O + Oxidized thioredoxin  (cytosol)
   Genes: YEPF_RS07140
   KEGG R02014; MetaNetX MNXR104070

80. ribonucleoside-triphosphate reductase (GTP), EC 1.17.4.2
   GTP + Reduced thioredoxin -> dGTP + H2O + Oxidized thioredoxin  (cytosol)
   Genes: YEPF_RS07140
   KEGG R02020; MetaNetX MNXR104073

81. Sulfate Adenylyltransferase, EC 2.7.7.4
   ATP + H+ + sulfate -> 5-adenylyl sulfate(2-) + Diphosphate  (cytosol)
   Genes: 940287.3.769_10.peg or 940287.3.770_9.peg
   KEGG R00529; MetaNetX MNXR104240

82. Adenylyl-Sulfate Kinase, EC 2.7.1.25
   5-adenylyl sulfate(2-) + ATP -> ADP + H+ + Phosphoadenosine phosphosulfate  (cytosol)
   Genes: 940287.3.771.peg
   Rhea 24155; KEGG R00509; MetaNetX MNXR95159

83. Thymidine Kinase (ATP:Thymidine), EC 2.7.1.145, 2.7.1.21
   ATP + Thymidine -> ADP + dTMP + H+  (cytosol)
   Genes: (WP_005164158.1 or YEPF_RS11920) or WP_005163305.1
   KEGG R01567; MetaNetX MNXR104885

84. UMP Kinase, EC 2.7.4.14, 2.7.4.22, 2.7.4.4
   ATP + UMP <-> ADP + UDP  (cytosol)
   Genes: (WP_005158184.1 or YEPF_RS18035) or (YEPF_RS00745 or WP_004704191.1)
   KEGG R00158; MetaNetX MNXR105118

85. ITPcytidine 5-phosphotransferase, EC 2.7.4.14
   Cytidine + ITP(3-) -> CMP + H+ + IDP(3-)  (cytosol)
   Genes: YEPF_RS14255 or WP_005159905.1
   MetaNetX MNXR73711

86. Nucleoside-Diphosphate Kinase (ATP:IDP), EC 2.7.4.6
   ATP + IDP(3-) <-> ADP + ITP(3-)  (cytosol)
   Genes: YEPF_RS19565 or WP_005159537.1
   Rhea 30350; KEGG R00722; MetaNetX MNXR101941

Subsystem: Nucleotide interconversion